AGORA2 Escherichia coli DEC11B: Glycerophospholipid metabolism (part 2 of 2)
Organism: Escherichia coli DEC11B
203 reactions and 72 genes.

104. isotetradecanoyl-glycerol-3-phosphate O-acyltransferase, EC 2.3.1.15
   Glycerol 3-phosphate + H+ + fa1coa,Iso-C14:0 CoA Isotetradecanoyl-CoA -> 1-isotetradecanoyl-sn-glycerol 3-phosphate (12-methyl-tridecanoyl, iso-C14) + CoA  (cytosol)
   Genes: (BD59_RS02500 or WP_001272796.1) or (BD59_RS18940 and BD59_RS07915)

105. isotetradecanoyl-1-acylglycerol-3-phosphate O-acyltransferase, EC 2.3.1.51
   1-isotetradecanoyl-sn-glycerol 3-phosphate (12-methyl-tridecanoyl, iso-C14) + fa1coa,Iso-C14:0 CoA Isotetradecanoyl-CoA -> CoA + H+ + 1,2-diisotetradecanoyl-sn-glycerol 3-phosphate (12-methyl-tridecanoyl, iso-C14)  (cytosol)
   Genes: WP_000965712.1 or BD59_RS08085

106. isotetradecanoyl-phosphatidate cytidylyltransferase, EC 2.7.7.41
   CTP + H+ + 1,2-diisotetradecanoyl-sn-glycerol 3-phosphate (12-methyl-tridecanoyl, iso-C14) -> CDP-1,2-diisotetradecanoylglycerol (12-methyl-tridecanoyl, iso-C14) + Diphosphate  (cytosol)
   Genes: BD59_RS16710 or BD59_RS23775 or WP_000922446.1

107. isotetradecanoyl-CDPdiacylglycerolsn-glycerol-3-phosphate 3-phosphatidyltransferase, EC 2.7.8.5
   CDP-1,2-diisotetradecanoylglycerol (12-methyl-tridecanoyl, iso-C14) + Glycerol 3-phosphate -> CMP + H+ + Phosphatidylglycerophosphate (12-methyltridecanoyl, iso-C14)  (cytosol)
   Genes: BD59_RS13665 or WP_001160187.1 or BD59_RS16715

108. isotetradecanoyl-Phosphatidylglycerophosphate phosphohydrolase, EC 3.1.3.27
   H2O + Phosphatidylglycerophosphate (12-methyltridecanoyl, iso-C14) -> Phosphatidylglycerol (12-methyltridecanoyl, iso-C14) + phosphate  (cytosol)
   Genes: (WP_000154044.1 or BD59_RS22685) or (BD59_RS17470 or WP_001256538.1)

109. isotetradecanoyl-CDPdiacylglycerol-serine O-phosphatidyltransferase, EC 2.7.8.8
   CDP-1,2-diisotetradecanoylglycerol (12-methyl-tridecanoyl, iso-C14) + L-serine -> CMP + H+ + Phosphatidylserine (12-methyl-tridecanoyl, iso-C14)  (cytosol)
   Genes: BD59_RS10360

110. isotetradecanoyl-phosphatidylserine decarboxylase, EC 4.1.1.65
   H+ + Phosphatidylserine (12-methyl-tridecanoyl, iso-C14) -> CO2 + Phosphatidylethanolamine (12-methyl-tridecanoyl, iso-C14)  (cytosol)
   Genes: BD59_RS01795

111. isopentadecanoyl-glycerol-3-phosphate O-acyltransferase, EC 2.3.1.15
   Glycerol 3-phosphate + H+ + fa3coa,Iso-C15:0 CoA Isopentadecanoyl-CoA -> 1-isopentadecanoyl-sn-glycerol 3-phosphate (13-methyl-tetradecanoyl, iso-C15) + CoA  (cytosol)
   Genes: (BD59_RS02500 or WP_001272796.1) or (BD59_RS07915 and BD59_RS18940)

112. isopentadecanoyl-1-acylglycerol-3-phosphate O-acyltransferase, EC 2.3.1.51
   1-isopentadecanoyl-sn-glycerol 3-phosphate (13-methyl-tetradecanoyl, iso-C15) + fa3coa,Iso-C15:0 CoA Isopentadecanoyl-CoA -> CoA + H+ + 1,2-diisopentadecanoyl-sn-glycerol 3-phosphate (13-methyl-tetradecanoyl, iso-C15)  (cytosol)
   Genes: BD59_RS08085 or WP_000965712.1

113. isopentadecanoyl-phosphatidate cytidylyltransferase, EC 2.7.7.41
   CTP + H+ + 1,2-diisopentadecanoyl-sn-glycerol 3-phosphate (13-methyl-tetradecanoyl, iso-C15) -> CDP-1,2-diisopentadecanoylglycerol (13-methyl-tetradecanoyl, iso-C15) + Diphosphate  (cytosol)
   Genes: BD59_RS23775 or BD59_RS16710 or WP_000922446.1

114. isopentadecanoyl-CDPdiacylglycerolsn-glycerol-3-phosphate 3-phosphatidyltransferase, EC 2.7.8.5
   CDP-1,2-diisopentadecanoylglycerol (13-methyl-tetradecanoyl, iso-C15) + Glycerol 3-phosphate -> CMP + H+ + Phosphatidylglycerophosphate (13-methyltetradecanoyl, iso-C15)  (cytosol)
   Genes: BD59_RS13665 or BD59_RS16715 or WP_001160187.1

115. isopentadecanoyl-Phosphatidylglycerophosphate phosphohydrolase, EC 3.1.3.27
   H2O + Phosphatidylglycerophosphate (13-methyltetradecanoyl, iso-C15) -> Phosphatidylglycerol (13-methyltetradecanoyl, iso-C15) + phosphate  (cytosol)
   Genes: (BD59_RS22685 or WP_000154044.1) or (BD59_RS17470 or WP_001256538.1)

116. isopentadecanoyl-CDPdiacylglycerol-serine O-phosphatidyltransferase, EC 2.7.8.8
   CDP-1,2-diisopentadecanoylglycerol (13-methyl-tetradecanoyl, iso-C15) + L-serine -> CMP + H+ + Phosphatidylserine (13-methyl-tetradecanoyl, iso-C15)  (cytosol)
   Genes: BD59_RS10360

117. isopentadecanoyl-phosphatidylserine decarboxylase, EC 4.1.1.65
   H+ + Phosphatidylserine (13-methyl-tetradecanoyl, iso-C15) -> CO2 + Phosphatidylethanolamine (13-methyl-tetradecanoyl, iso-C15)  (cytosol)
   Genes: BD59_RS01795

118. isohexadecanoyl-glycerol-3-phosphate O-acyltransferase, EC 2.3.1.15
   Glycerol 3-phosphate + H+ + fa6coa,Iso-C16:0 CoA Isohexadecanoyl-CoA -> 1-isohexadecanoyl-sn-glycerol 3-phosphate (14-methyl-pentadecanoyl, iso-C16) + CoA  (cytosol)
   Genes: (BD59_RS02500 or WP_001272796.1) or (BD59_RS18940 and BD59_RS07915)

119. isohexadecanoyl-1-acylglycerol-3-phosphate O-acyltransferase, EC 2.3.1.51
   1-isohexadecanoyl-sn-glycerol 3-phosphate (14-methyl-pentadecanoyl, iso-C16) + fa6coa,Iso-C16:0 CoA Isohexadecanoyl-CoA -> CoA + H+ + 1,2-diisohexadecanoyl-sn-glycerol 3-phosphate (14-methyl-pentadecanoyl, iso-C16)  (cytosol)
   Genes: WP_000965712.1 or BD59_RS08085

120. isohexadecanoyl-phosphatidate cytidylyltransferase, EC 2.7.7.41
   CTP + H+ + 1,2-diisohexadecanoyl-sn-glycerol 3-phosphate (14-methyl-pentadecanoyl, iso-C16) -> CDP-1,2-diisohexadecanoylglycerol (14-methyl-pentadecanoyl, iso-C16) + Diphosphate  (cytosol)
   Genes: WP_000922446.1 or BD59_RS16710 or BD59_RS23775

121. isohexadecanoyl-CDPdiacylglycerolsn-glycerol-3-phosphate 3-phosphatidyltransferase, EC 2.7.8.5
   CDP-1,2-diisohexadecanoylglycerol (14-methyl-pentadecanoyl, iso-C16) + Glycerol 3-phosphate -> CMP + H+ + Phosphatidylglycerophosphate (14-methylpentadecanoyl, iso-C16)  (cytosol)
   Genes: BD59_RS13665 or BD59_RS16715 or WP_001160187.1

122. isohexadecanoyl-Phosphatidylglycerophosphate phosphohydrolase, EC 3.1.3.27
   H2O + Phosphatidylglycerophosphate (14-methylpentadecanoyl, iso-C16) -> Phosphatidylglycerol (14-methylpentadecanoyl, iso-C16) + phosphate  (cytosol)
   Genes: (WP_000154044.1 or BD59_RS22685) or (BD59_RS17470 or WP_001256538.1)

123. isohexadecanoyl-CDPdiacylglycerol-serine O-phosphatidyltransferase, EC 2.7.8.8
   CDP-1,2-diisohexadecanoylglycerol (14-methyl-pentadecanoyl, iso-C16) + L-serine -> CMP + H+ + Phosphatidylserine (14-methyl-pentadecanoyl, iso-C16)  (cytosol)
   Genes: BD59_RS10360

124. isohexadecanoyl-phosphatidylserine decarboxylase, EC 4.1.1.65
   H+ + Phosphatidylserine (14-methyl-pentadecanoyl, iso-C16) -> CO2 + Phosphatidylethanolamine (14-methyl-pentadecanoyl, iso-C16)  (cytosol)
   Genes: BD59_RS01795

125. isoheptadecanoyl-glycerol-3-phosphate O-acyltransferase, EC 2.3.1.15
   Glycerol 3-phosphate + fa11coa, Iso-C17:0 CoA Isoheptadecanoyl-CoA -> 1-isoheptadecanoyl-sn-glycerol 3-phosphate (15-methyl-hexadecanoyl, iso-C17) + CoA  (cytosol)
   Genes: (WP_001272796.1 or BD59_RS02500) or (BD59_RS07915 and BD59_RS18940)

126. isoheptadecanoyl-1-acylglycerol-3-phosphate O-acyltransferase, EC 2.3.1.51
   1-isoheptadecanoyl-sn-glycerol 3-phosphate (15-methyl-hexadecanoyl, iso-C17) + fa11coa, Iso-C17:0 CoA Isoheptadecanoyl-CoA -> CoA + 1,2-diisoheptadecanoyl-sn-glycerol 3-phosphate (15-methyl-hexadecanoyl, iso-C17)  (cytosol)
   Genes: BD59_RS08085 or WP_000965712.1

127. isoheptadecanoyl-phosphatidate cytidylyltransferase, EC 2.7.7.41
   CTP + H+ + 1,2-diisoheptadecanoyl-sn-glycerol 3-phosphate (15-methyl-hexadecanoyl, iso-C17) -> CDP-1,2-diisoheptadecanoylglycerol (15-methyl-hexadecanoyl, iso-C17) + Diphosphate  (cytosol)
   Genes: WP_000922446.1 or BD59_RS23775 or BD59_RS16710

128. isoheptadecanoyl-CDPdiacylglycerolsn-glycerol-3-phosphate 3-phosphatidyltransferase, EC 2.7.8.5
   CDP-1,2-diisoheptadecanoylglycerol (15-methyl-hexadecanoyl, iso-C17) + Glycerol 3-phosphate -> CMP + H+ + Phosphatidylglycerophosphate (15-methyl-hexadecanoyl, iso-C17)  (cytosol)
   Genes: BD59_RS13665 or BD59_RS16715 or WP_001160187.1

129. isoheptadecanoyl-Phosphatidylglycerophosphate phosphohydrolase, EC 3.1.3.27
   H2O + Phosphatidylglycerophosphate (15-methyl-hexadecanoyl, iso-C17) -> Phosphatidylglycerol (15-methyl-hexadecanoyl, iso-C17) + phosphate  (cytosol)
   Genes: (BD59_RS22685 or WP_000154044.1) or (BD59_RS17470 or WP_001256538.1)

130. isoheptadecanoyl-CDPdiacylglycerol-serine O-phosphatidyltransferase, EC 2.7.8.8
   CDP-1,2-diisoheptadecanoylglycerol (15-methyl-hexadecanoyl, iso-C17) + L-serine -> CMP + H+ + Phosphatidylserine (15-methyl-hexadecanoyl, iso-C17)  (cytosol)
   Genes: BD59_RS10360

131. isoheptadecanoyl-phosphatidylserine decarboxylase, EC 4.1.1.65
   H+ + Phosphatidylserine (15-methyl-hexadecanoyl, iso-C17) -> CO2 + Phosphatidylethanolamine (15-methyl-hexadecanoyl, iso-C17)  (cytosol)
   Genes: BD59_RS01795

132. Glycerol-3-Phosphate Dehydrogenase (NAD), EC 1.1.1.94
   Glycerol 3-phosphate + NAD+ <-> Dihydroxyacetone phosphate + H+ + NADH  (cytosol)
   Genes: BD59_RS04850 or BD59_RS04850

133. Alkaline Phosphatase, EC 3.1.3.1
   Dihydroxyacetone phosphate + H2O -> glycerone + phosphate  (cytosol)
   Genes: (BD59_RS22845 or WP_000814412.1) or WP_000114234.1

134. Acyl-CoA:glycerone-phosphate O-acyltransferase
   Acyl coenzyme A + Dihydroxyacetone phosphate <-> 1-acylglycerone 3-phosphate(2-) + CoA + H+  (cytosol)
   Genes: BD59_RS02665 or WP_001122789.1

135. glycerol-3-phosphate dehydrogenase (NADP), EC 1.1.1.94
   Glycerol 3-phosphate + NADP+ -> Dihydroxyacetone phosphate + H+ + NADPH  (cytosol)
   Genes: BD59_RS04850 or BD59_RS04850

136. glycerol-3-phosphate dehydrogenase (ubiquinone-8), EC 1.1.99.5
   Glycerol 3-phosphate + Ubiquinone-8 -> Dihydroxyacetone phosphate + Ubiquinol-8  (cytosol)
   Genes: WP_000448139.1

137. glycerol-3-phosphate dehydrogenase (menaquinone-8), EC 1.1.99.5
   Glycerol 3-phosphate + Menaquinone 8 -> Dihydroxyacetone phosphate + Menaquinol 8  (cytosol)
   Genes: BD59_RS05840 or ((BD59_RS12190 or WP_000857249.1) and (WP_001209921.1 or BD59_RS12185))

138. glycerol-3-phosphate dehydrogenase (demethylmenaquinone-8), EC 1.1.99.5
   2-Demethylmenaquinone 8 + Glycerol 3-phosphate -> 2-Demethylmenaquinol 8 + Dihydroxyacetone phosphate  (cytosol)
   Genes: BD59_RS05840 or ((BD59_RS12190 or WP_000857249.1) and (WP_001209921.1 or BD59_RS12185))

139. glycerol 3 phosphate dehydrogenase FAD irreversible
   FAD + Glycerol 3-phosphate -> Dihydroxyacetone phosphate + FADH2  (cytosol)
   Genes: (WP_001209921.1 or BD59_RS12185) or BD59_RS05840 or (BD59_RS12190 or WP_000857249.1) or WP_000448139.1

140. Phosphatidylserine syntase (n-C14:0), EC 2.7.8.8
   CDP-1,2-ditetradecanoylglycerol + L-serine -> CMP + H+ + phosphatidylserine (ditetradecanoyl, n-C14:0)  (cytosol)
   Genes: BD59_RS10360

141. Phosphatidylserine decarboxylase (n-C14:0), EC 4.1.1.65
   H+ + phosphatidylserine (ditetradecanoyl, n-C14:0) -> CO2 + phosphatidylethanolamine (ditetradecanoyl, n-C14:0)  (cytosol)
   Genes: BD59_RS01795

142. N-Acyl-L-amino-acid amidohydrolase
   N-Acyl-L-amino acid + H2O <-> R total + H+ + L-2-Amino acid  (cytosol)
   Genes: WP_001277801.1

143. 6-carboxyhexanoate-CoA ligase, EC 6.2.1.14
   ATP + CoA + Pimelate -> AMP + Pimeloyl-CoA + Diphosphate  (cytosol)

144. diacylglycerol kinase (n-C12:0), EC 2.7.1.107
   1,2-Diacyl-sn-glycerol (didodecanoyl, n-C12:0) + ATP -> ADP + H+ + 1,2-didodecanoyl-sn-glycerol 3-phosphate  (cytosol)
   Genes: WP_000002907.1 or BD59_RS02495

145. diacylglycerol kinase (n-C14:0), EC 2.7.1.107
   1,2-Diacyl-sn-glycerol (ditetradecanoyl, n-C14:0) + ATP -> ADP + H+ + 1,2-ditetradecanoyl-sn-glycerol 3-phosphate  (cytosol)
   Genes: WP_000002907.1 or BD59_RS02495

146. diacylglycerol kinase (n-C14:1), EC 2.7.1.107
   1,2-Diacyl-sn-glycerol (ditetradec-7-enoyl, n-C14:1) + ATP -> ADP + H+ + 1,2-ditetradec-7-enoyl-sn-glycerol 3-phosphate  (cytosol)
   Genes: BD59_RS02495 or WP_000002907.1

147. diacylglycerol kinase (n-C16:0), EC 2.7.1.107
   1,2-Diacyl-sn-glycerol (dihexadecanoyl, n-C16:0) + ATP -> ADP + H+ + 1,2-dihexadecanoyl-sn-glycerol 3-phosphate  (cytosol)
   Genes: BD59_RS02495 or WP_000002907.1

148. diacylglycerol kinase (n-C16:1), EC 2.7.1.107
   1,2-Diacyl-sn-glycerol (dihexadec-9-enoyl, n-C16:1) + ATP -> ADP + H+ + 1,2-dihexadec-9-enoyl-sn-glycerol 3-phosphate  (cytosol)
   Genes: BD59_RS02495 or WP_000002907.1

149. diacylglycerol kinase (n-C18:0), EC 2.7.1.107
   1,2-Diacyl-sn-glycerol (dioctadecanoyl, n-C18:0) + ATP -> ADP + H+ + 1,2-dioctadecanoyl-sn-glycerol 3-phosphate  (cytosol)
   Genes: WP_000002907.1 or BD59_RS02495

150. diacylglycerol kinase (n-C18:1), EC 2.7.1.107
   1,2-Diacyl-sn-glycerol (dioctadec-11-enoyl, n-C18:1) + ATP -> ADP + H+ + 1,2-dioctadec-11-enoyl-sn-glycerol 3-phosphate  (cytosol)
   Genes: BD59_RS02495 or WP_000002907.1

151. Ethanolamine-Phosphate Cytidylyltransferase, EC 2.7.7.14
   (2-Aminoethyl)phosphonate + CTP + H+ -> CMP-2-aminoethylphosphonate + Diphosphate  (cytosol)
   Genes: BD59_RS21640

152. Glycerophosphodiester Phosphodiesterase (Glycerophosphocholine), EC 3.1.4.2, 3.1.4.46
   sn-Glycero-3-phosphocholine + H2O -> Choline + Glycerol 3-phosphate + H+  (cytosol)
   Genes: (WP_000768973.1 or WP_000073590.1 or BD59_RS05720) or BD59_RS12200

153. Choline dehydrogenase (NADP)
   Choline + NADP+ <-> betaine aldehyde + H+ + NADPH  (cytosol)
   Genes: BD59_RS16280 or BD59_RS17680 or BD59_RS04945 or WP_001434662.1 or WP_000737339.1 or WP_000855625.1 or BD59_RS23100 or BD59_RS01265

154. Phosphatidylcholine:Sterol O-Acyltransferase, EC 2.3.1.43
   cholesterol + Phosphatidylcholine -> lysophosphatidylcholine + cholesterol ester  (cytosol)
   Genes: WP_000118827.1 or BD59_RS20675 or WP_000524964.1

155. Lysolecithin 2,3-acylmutase
   2-Acyl-Sn-Glycero-3-Phosphocholine <-> lysophosphatidylcholine  (cytosol)
   Genes: BD59_RS06960 or WP_000071134.1

156. anteisoheptadecanoyl-Diacylglycerol kinase, EC 2.7.1.107
   1,2-Dianteisoheptadecanoyl-sn-glycerol + ATP -> ADP + H+ + 1,2-dianteisoheptadecanoyl-sn-glycerol 3-phosphate (14-methyl-hexadecanoyl, anteiso-C17)  (cytosol)
   Genes: BD59_RS02495 or WP_000002907.1

157. anteisopentadecanoyl-Diacylglycerol kinase, EC 2.7.1.107
   1,2-Dianteisopentadecanoyl-sn-glycerol + ATP -> ADP + H+ + 1,2-dianteisopentadecanoyl-sn-glycerol 3-phosphate (12-methyl-tetradecanoyl, anteiso-C15)  (cytosol)
   Genes: BD59_RS02495 or WP_000002907.1

158. isoheptadecanoyl-Diacylglycerol kinase, EC 2.7.1.107
   1,2-Diisoheptadecanoyl-sn-glycerol + ATP -> ADP + H+ + 1,2-diisoheptadecanoyl-sn-glycerol 3-phosphate (15-methyl-hexadecanoyl, iso-C17)  (cytosol)
   Genes: BD59_RS02495 or WP_000002907.1

159. isohexadecanoyl-Diacylglycerol kinase, EC 2.7.1.107
   1,2-Diisohexadecanoyl-sn-glycerol + ATP -> ADP + H+ + 1,2-diisohexadecanoyl-sn-glycerol 3-phosphate (14-methyl-pentadecanoyl, iso-C16)  (cytosol)
   Genes: WP_000002907.1 or BD59_RS02495

160. isopentadecanoyl-Diacylglycerol kinase, EC 2.7.1.107
   1,2-Diisopentadecanoyl-sn-glycerol + ATP -> ADP + H+ + 1,2-diisopentadecanoyl-sn-glycerol 3-phosphate (13-methyl-tetradecanoyl, iso-C15)  (cytosol)
   Genes: BD59_RS02495 or WP_000002907.1

161. isotetradecanoyl-Diacylglycerol kinase, EC 2.7.1.107
   1,2-Diisotetradecanoyl-sn-glycerol + ATP -> ADP + H+ + 1,2-diisotetradecanoyl-sn-glycerol 3-phosphate (12-methyl-tridecanoyl, iso-C14)  (cytosol)
   Genes: WP_000002907.1 or BD59_RS02495

162. Lysophospholipase L1 (2-acylglycerophosphoethanolamine, n-C12:0), EC 3.1.1.5
   1-Acyl-sn-glycero-3-phosphoethanolamine (n-C12:0) + H2O -> laurate + sn-Glycero-3-phosphoethanolamine + H+  (cytosol)
   Genes: BD59_RS03800 or WP_000487654.1

163. Glycerophosphodiester phosphodiesterase (Glycerophosphoethanolamine), EC 3.1.4.46
   sn-Glycero-3-phosphoethanolamine + H2O -> Ethanolamine + Glycerol 3-phosphate + H+  (cytosol)
   Genes: (WP_000073590.1 or WP_000768973.1 or BD59_RS05720) or BD59_RS12200

164. Lysophospholipase L1 (2-acylglycerophosphoethanolamine, n-C14:0), EC 3.1.1.5
   1-Acyl-sn-glycero-3-phosphoethanolamine (n-C14:0) + H2O -> sn-Glycero-3-phosphoethanolamine + H+ + tetradecanoate (n-C14:0)  (cytosol)
   Genes: BD59_RS03800 or WP_000487654.1

165. Lysophospholipase L1 (2-acylglycerophosphoethanolamine, n-C14:1), EC 3.1.1.5
   1-Acyl-sn-glycero-3-phosphoethanolamine (n-C14:1) + H2O -> sn-Glycero-3-phosphoethanolamine + H+ + tetradecenoate (n-C14:1)  (cytosol)
   Genes: WP_000487654.1 or BD59_RS03800

166. Lysophospholipase L1 (2-acylglycerophosphoethanolamine, n-C16:0), EC 3.1.1.5
   1-Acyl-sn-glycero-3-phosphoethanolamine (n-C16:0) + H2O -> sn-Glycero-3-phosphoethanolamine + H+ + Hexadecanoate (n-C16:0)  (cytosol)
   Genes: WP_000487654.1 or BD59_RS03800

167. Lysophospholipase L1 (2-acylglycerophosphoethanolamine, n-C16:1), EC 3.1.1.5
   1-Acyl-sn-glycero-3-phosphoethanolamine (n-C16:1) + H2O -> sn-Glycero-3-phosphoethanolamine + H+ + Hexadecenoate (n-C16:1)  (cytosol)
   Genes: BD59_RS03800 or WP_000487654.1

168. Lysophospholipase L1 (2-acylglycerophosphoethanolamine, n-C18:0), EC 3.1.1.5
   1-Acyl-sn-glycero-3-phosphoethanolamine (n-C18:0) + H2O -> sn-Glycero-3-phosphoethanolamine + H+ + octadecanoate (n-C18:0)  (cytosol)
   Genes: WP_000487654.1 or BD59_RS03800

169. Lysophospholipase L1 (2-acylglycerophosphoethanolamine, n-C18:1), EC 3.1.1.5
   1-Acyl-sn-glycero-3-phosphoethanolamine (n-C18:1) + H2O -> sn-Glycero-3-phosphoethanolamine + H+ + octadecenoate (n-C18:1)  (cytosol)
   Genes: WP_000487654.1 or BD59_RS03800

170. Lysophospholipase L1 (2-acylglycerophosphoglycerol, n-C12:0), EC 3.1.1.5
   1-Acyl-sn-glycero-3-phosphoglycerol (n-C12:0) + H2O -> laurate + Glycerophosphoglycerol + H+  (cytosol)
   Genes: WP_000487654.1 or BD59_RS03800

171. Glycerophosphodiester phosphodiesterase (Glycerophosphoglycerol), EC 3.1.4.46
   Glycerophosphoglycerol + H2O -> Glycerol 3-phosphate + Glycerol + H+  (cytosol)
   Genes: (WP_000768973.1 or WP_000073590.1 or BD59_RS05720) or BD59_RS12200

172. Lysophospholipase L1 (2-acylglycerophosphoglycerol, n-C14:0), EC 3.1.1.5
   1-Acyl-sn-glycero-3-phosphoglycerol (n-C14:0) + H2O -> Glycerophosphoglycerol + H+ + tetradecanoate (n-C14:0)  (cytosol)
   Genes: BD59_RS03800 or WP_000487654.1

173. Lysophospholipase L1 (2-acylglycerophosphoglycerol, n-C14:1), EC 3.1.1.5
   1-Acyl-sn-glycero-3-phosphoglycerol (n-C14:1) + H2O -> Glycerophosphoglycerol + H+ + tetradecenoate (n-C14:1)  (cytosol)
   Genes: WP_000487654.1 or BD59_RS03800

174. Lysophospholipase L1 (2-acylglycerophosphoglycerol, n-C16:0), EC 3.1.1.5
   1-Acyl-sn-glycero-3-phosphoglycerol (n-C16:0) + H2O -> Glycerophosphoglycerol + H+ + Hexadecanoate (n-C16:0)  (cytosol)
   Genes: BD59_RS03800 or WP_000487654.1

175. Lysophospholipase L1 (2-acylglycerophosphoglycerol, n-C16:1), EC 3.1.1.5
   1-Acyl-sn-glycero-3-phosphoglycerol (n-C16:1) + H2O -> Glycerophosphoglycerol + H+ + Hexadecenoate (n-C16:1)  (cytosol)
   Genes: BD59_RS03800 or WP_000487654.1

176. Lysophospholipase L1 (2-acylglycerophosphoglycerol, n-C18:0), EC 3.1.1.5
   1-Acyl-sn-glycero-3-phosphoglycerol (n-C18:0) + H2O -> Glycerophosphoglycerol + H+ + octadecanoate (n-C18:0)  (cytosol)
   Genes: BD59_RS03800 or WP_000487654.1

177. Lysophospholipase L1 (2-acylglycerophosphoglycerol, n-C18:1), EC 3.1.1.5
   1-Acyl-sn-glycero-3-phosphoglycerol (n-C18:1) + H2O -> Glycerophosphoglycerol + H+ + octadecenoate (n-C18:1)  (cytosol)
   Genes: BD59_RS03800 or WP_000487654.1

178. Lysophospholipase L2 (2-acylglycerophosphotidate, n-C12:0), EC 3.1.1.5
   2-dodecanoyl-sn-glycerol 3-phosphate + H2O -> laurate + Glycerol 3-phosphate + 2 H+  (cytosol)
   Genes: WP_000487654.1 or BD59_RS03800

179. Lysophospholipase L2 (2-acylglycerophosphotidate, n-C14:0), EC 3.1.1.5
   2-tetradecanoyl-sn-glycerol 3-phosphate + H2O -> Glycerol 3-phosphate + 2 H+ + tetradecanoate (n-C14:0)  (cytosol)
   Genes: WP_000487654.1 or BD59_RS03800

180. Lysophospholipase L2 (2-acylglycerophosphotidate, n-C14:1), EC 3.1.1.5
   2-tetradec-7-enoyl-sn-glycerol 3-phosphate + H2O -> Glycerol 3-phosphate + 2 H+ + tetradecenoate (n-C14:1)  (cytosol)
   Genes: WP_000487654.1 or BD59_RS03800

181. Lysophospholipase L2 (2-acylglycerophosphotidate, n-C16:0), EC 3.1.1.5
   2-hexadecanoyl-sn-glycerol 3-phosphate + H2O -> Glycerol 3-phosphate + 2 H+ + Hexadecanoate (n-C16:0)  (cytosol)
   Genes: WP_000487654.1 or BD59_RS03800

182. Lysophospholipase L2 (2-acylglycerophosphotidate, n-C16:1), EC 3.1.1.5
   2-hexadec-9-enoyl-sn-glycerol 3-phosphate + H2O -> Glycerol 3-phosphate + 2 H+ + Hexadecenoate (n-C16:1)  (cytosol)
   Genes: WP_000487654.1 or BD59_RS03800

183. Lysophospholipase L2 (2-acylglycerophosphotidate, n-C18:0), EC 3.1.1.5
   2-octadecanoyl-sn-glycerol 3-phosphate + H2O -> Glycerol 3-phosphate + 2 H+ + octadecanoate (n-C18:0)  (cytosol)
   Genes: WP_000487654.1 or BD59_RS03800

184. Lysophospholipase L2 (2-acylglycerophosphotidate, n-C18:1), EC 3.1.1.5
   2-octadec-11-enoyl-sn-glycerol 3-phosphate + H2O -> Glycerol 3-phosphate + 2 H+ + octadecenoate (n-C18:1)  (cytosol)
   Genes: BD59_RS03800 or WP_000487654.1

185. Lysophospholipase L2 (2-acylglycerophosphoethanolamine, n-C12:0), EC 3.1.1.5
   2-Acyl-sn-glycero-3-phosphoethanolamine (n-C12:0) + H2O -> laurate + sn-Glycero-3-phosphoethanolamine + H+  (cytosol)
   Genes: BD59_RS03800 or WP_000487654.1

186. Lysophospholipase L2 (2-acylglycerophosphoethanolamine, n-C14:0), EC 3.1.1.5
   2-Acyl-sn-glycero-3-phosphoethanolamine (n-C14:0) + H2O -> sn-Glycero-3-phosphoethanolamine + H+ + tetradecanoate (n-C14:0)  (cytosol)
   Genes: WP_000487654.1 or BD59_RS03800

187. Lysophospholipase L2 (2-acylglycerophosphoethanolamine, n-C14:1), EC 3.1.1.5
   2-Acyl-sn-glycero-3-phosphoethanolamine (n-C14:1) + H2O -> sn-Glycero-3-phosphoethanolamine + H+ + tetradecenoate (n-C14:1)  (cytosol)
   Genes: WP_000487654.1 or BD59_RS03800

188. Lysophospholipase L2 (2-acylglycerophosphoethanolamine, n-C16:0), EC 3.1.1.5
   2-Acyl-sn-glycero-3-phosphoethanolamine (n-C16:0) + H2O -> sn-Glycero-3-phosphoethanolamine + H+ + Hexadecanoate (n-C16:0)  (cytosol)
   Genes: BD59_RS03800 or WP_000487654.1

189. Lysophospholipase L2 (2-acylglycerophosphoethanolamine, n-C16:1), EC 3.1.1.5
   2-Acyl-sn-glycero-3-phosphoethanolamine (n-C16:1) + H2O -> sn-Glycero-3-phosphoethanolamine + H+ + Hexadecenoate (n-C16:1)  (cytosol)
   Genes: BD59_RS03800 or WP_000487654.1

190. Lysophospholipase L2 (2-acylglycerophosphoethanolamine, n-C18:0), EC 3.1.1.5
   2-Acyl-sn-glycero-3-phosphoethanolamine (n-C18:0) + H2O -> sn-Glycero-3-phosphoethanolamine + H+ + octadecanoate (n-C18:0)  (cytosol)
   Genes: BD59_RS03800 or WP_000487654.1

191. Lysophospholipase L2 (2-acylglycerophosphoethanolamine, n-C18:1), EC 3.1.1.5
   2-Acyl-sn-glycero-3-phosphoethanolamine (n-C18:1) + H2O -> sn-Glycero-3-phosphoethanolamine + H+ + octadecenoate (n-C18:1)  (cytosol)
   Genes: WP_000487654.1 or BD59_RS03800

192. Lysophospholipase L2 (2-acylglycerophosphoglycerol, n-C12:0), EC 3.1.1.5
   2-Acyl-sn-glycero-3-phosphoglycerol (n-C12:0) + H2O -> laurate + Glycerophosphoglycerol + H+  (cytosol)
   Genes: WP_000487654.1 or BD59_RS03800

193. Lysophospholipase L2 (2-acylglycerophosphoglycerol, n-C14:0), EC 3.1.1.5
   2-Acyl-sn-glycero-3-phosphoglycerol (n-C14:0) + H2O -> Glycerophosphoglycerol + H+ + tetradecanoate (n-C14:0)  (cytosol)
   Genes: BD59_RS03800 or WP_000487654.1

194. Lysophospholipase L2 (2-acylglycerophosphoglycerol, n-C14:1), EC 3.1.1.5
   2-Acyl-sn-glycero-3-phosphoglycerol (n-C14:1) + H2O -> Glycerophosphoglycerol + H+ + tetradecenoate (n-C14:1)  (cytosol)
   Genes: BD59_RS03800 or WP_000487654.1

195. Lysophospholipase L2 (2-acylglycerophosphoglycerol, n-C16:0), EC 3.1.1.5
   2-Acyl-sn-glycero-3-phosphoglycerol (n-C16:0) + H2O -> Glycerophosphoglycerol + H+ + Hexadecanoate (n-C16:0)  (cytosol)
   Genes: WP_000487654.1 or BD59_RS03800

196. Lysophospholipase L2 (2-acylglycerophosphoglycerol, n-C16:1), EC 3.1.1.5
   2-Acyl-sn-glycero-3-phosphoglycerol (n-C16:1) + H2O -> Glycerophosphoglycerol + H+ + Hexadecenoate (n-C16:1)  (cytosol)
   Genes: WP_000487654.1 or BD59_RS03800

197. Lysophospholipase L2 (2-acylglycerophosphoglycerol, n-C18:0), EC 3.1.1.5
   2-Acyl-sn-glycero-3-phosphoglycerol (n-C18:0) + H2O -> Glycerophosphoglycerol + H+ + octadecanoate (n-C18:0)  (cytosol)
   Genes: BD59_RS03800 or WP_000487654.1

198. Lysophospholipase L2 (2-acylglycerophosphoglycerol, n-C18:1), EC 3.1.1.5
   2-Acyl-sn-glycero-3-phosphoglycerol (n-C18:1) + H2O -> Glycerophosphoglycerol + H+ + octadecenoate (n-C18:1)  (cytosol)
   Genes: WP_000487654.1 or BD59_RS03800

199. Serine-phosphoethanolamine ethanolaminephosphohydrolase
   H2O + Serine phosphoethanolamine <-> O-phosphonatoethanaminium(1-) + H+ + L-serine  (cytosol)
   Genes: BD59_RS08035

200. Phosphoethanolamine Cytidyltransferase, EC 2.7.7.14
   CTP + O-phosphonatoethanaminium(1-) + H+ -> CDP-ethanolamine(1-) + Diphosphate  (cytosol)
   Genes: BD59_RS21640

201. Alkyl Acylglycerol Phosphoethanolamine Transferase
   1-alkyl 2-acylglycerol + CDP-ethanolamine(1-) + H+ -> 1-alkyl 2-acylglycerol 3-phosphoethanolamine + CMP + H2O  (cytosol)
   Genes: BD59_RS00300 or WP_000964126.1

202. S-Adenosyl-L-Methionine:Ethanolamine-Phosphate N-Methyltransferase, EC 2.1.1.103
   S-Adenosyl-L-methionine + O-phosphonatoethanaminium(1-) <-> N-methylethanolaminium phosphate(1-) + S-Adenosyl-L-homocysteine + H+  (cytosol)
   Genes: WP_000139026.1

203. CTP:N-methylethanolamine-phosphate cytidylyltransferase
   N-methylethanolaminium phosphate(1-) + CTP + H+ <-> CDP-N-methylethanolamine + Diphosphate  (cytosol)
   Genes: BD59_RS09705 or WP_000246138.1